Path2Models BMID000000142816: Pyrimidine metabolism
Organism: Staphylococcus aureus (strain TCH60)
64 reactions and 45 genes.
The model assigns no subsystems; reactions are grouped by the KEGG pathway of their KEGG reaction, so a group may be only a fragment of its pathway. Arrows are two-way because the pipeline did not curate directions.

1. ATP:UMP phosphotransferase, EC 2.7.4.14, 2.7.4.22, 2.7.4.25, 2.7.4.4
   UDP + ADP <=> ATP + UMP(2-)  (intracellular)
   Genes: HMPREF0772_11972 or HMPREF0772_11728

2. UMP:diphosphate phospho-alpha-D-ribosyltransferase, EC 2.4.2.9
   uracil + 5-phosphoribosyl diphosphate <=> diphosphate(3-) + UMP(2-)  (intracellular)
   Genes: HMPREF0772_11079 or HMPREF0772_12034

3. Orotidine-5'-phosphate:diphosphate phospho-alpha-D-ribosyl-transferase, EC 2.4.2.10
   orotate + 5-phosphoribosyl diphosphate <=> diphosphate(3-) + orotidine 5'-phosphate(3-)  (intracellular)
   Genes: HMPREF0772_12027

4. orotidine-5'-phosphate carboxy-lyase (UMP-forming), EC 4.1.1.23
   H(+) + orotidine 5'-phosphate(3-) <=> CO(2) + UMP(2-)  (intracellular)
   Genes: HMPREF0772_12028

5. ATP:uridine 5'-phosphotransferase, EC 2.7.1.48
   H(+) + ADP + UMP(2-) <=> uridine + ATP  (intracellular)
   Genes: HMPREF0772_11530

6. UTP:uridine 5'-phosphotransferase, EC 2.7.1.48
   2 H(+) + UDP + UMP(2-) <=> UTP (3-) + uridine  (intracellular)
   Genes: HMPREF0772_11530

7. GTP:uridine 5'-phosphotransferase, EC 2.7.1.48
   H(+) + uridine + GTP <=> H(+) + GDP(2-) + UMP(2-)  (intracellular)
   Genes: HMPREF0772_11530

8. GTP:cytidine 5'-phosphotransferase, EC 2.7.1.-, 2.7.1.48
   H(+) + cytidine + GTP <=> H(+) + GDP(2-) + CMP  (intracellular)
   Genes: HMPREF0772_11530

9. ITP:uridine 5'-phosphotransferase, EC 2.7.1.48
   2 H(+) + UMP(2-) + IDP <=> uridine + ITP(3-)  (intracellular)
   Genes: HMPREF0772_11530

10. ITP:cytidine 5'-phosphotransferase, EC 2.7.1.48
   2 H(+) + CMP + IDP <=> cytidine + ITP(3-)  (intracellular)
   Genes: HMPREF0772_11530

11. ATP:cytidine 5'-phosphotransferase, EC 2.7.1.-, 2.7.1.48, 2.7.1.76
   H(+) + CMP + ADP <=> ATP + cytidine  (intracellular)
   Genes: HMPREF0772_11530

12. UTP:cytidine 5'-phosphotransferase, EC 2.7.1.48
   2 H(+) + UDP + CMP <=> UTP (3-) + cytidine  (intracellular)
   Genes: HMPREF0772_11530

13. dATP:cytidine 5'-phosphotransferase, EC 2.7.1.48
   H(+) + CMP + dADP <=> dATP + cytidine  (intracellular)
   Genes: HMPREF0772_11530

14. dGTP:cytidine 5'-phosphotransferase, EC 2.7.1.48
   2 H(+) + CMP + dGDP <=> cytidine + dGTP(3-)  (intracellular)
   Genes: HMPREF0772_11530

15. dTTP:cytidine 5'-phosphotransferase, EC 2.7.1.48
   2 H(+) + dTDP + CMP <=> cytidine + dTTP(3-)  (intracellular)
   Genes: HMPREF0772_11530

16. dCTP:cytidine 5'-phosphotransferase, EC 2.7.1.48
   2 H(+) + CMP + dCDP <=> cytidine + dCTP(3-)  (intracellular)
   Genes: HMPREF0772_11530

17. dUTP:cytidine 5'-phosphotransferase, EC 2.7.1.48
   2 H(+) + CMP + dUDP <=> cytidine + dUTP(3-)  (intracellular)
   Genes: HMPREF0772_11530

18. Cytidine aminohydrolase, EC 3.5.4.5
   H(+) + H2O + cytidine <=> NH4(+) + uridine  (intracellular)
   Genes: HMPREF0772_11572

19. UTP:ammonia ligase (ADP-forming), EC 6.3.4.2
   2 H(+) + CTP(3-) + ADP + phosphate <=> UTP (3-) + NH4(+) + ATP  (intracellular)
   Genes: HMPREF0772_11063

20. dCMP aminohydrolase, EC 3.5.4.12, 3.5.4.14
   H(+) + H2O + dCMP(2-) <=> NH4(+) + dUMP  (intracellular)
   Genes: HMPREF0772_11552

21. dUTP nucleotidohydrolase, EC 3.6.1.19, 3.6.1.23
   H2O + dUTP(3-) <=> H(+) + diphosphate(3-) + dUMP  (intracellular)
   Genes: HMPREF0772_11679 or HMPREF0772_12082

22. ATP:dUMP phosphotransferase, EC 2.7.4.14, 2.7.4.22, 2.7.4.25, 2.7.4.4, 2.7.4.9, 2.7.4.-
   dUDP + ADP <=> dUMP + ATP  (intracellular)
   Genes: HMPREF0772_10039

23. ATP:deoxyuridine 5'-phosphotransferase, EC 2.7.1.21, 2.7.1.76
   H(+) + dUMP + ADP <=> ATP + 2'-deoxyuridine  (intracellular)
   Genes: HMPREF0772_11072

24. Deoxycytidine aminohydrolase, EC 3.5.4.14, 3.5.4.5
   H(+) + H2O + 2'-deoxycytidine <=> NH4(+) + 2'-deoxyuridine  (intracellular)
   Genes: HMPREF0772_11572

25. deoxyuridine:orthophosphate 2-deoxy-D-ribosyltransferase, EC 2.4.2.1, 2.4.2.2, 2.4.2.23, 2.4.2.4
   2'-deoxyuridine + phosphate <=> uracil + 2-deoxy-alpha-D-ribose 1-phosphate(2-)  (intracellular)
   Genes: HMPREF0772_10362 or HMPREF0772_11052

26. uracil hydro-lyase (adding D-ribose 5-phosphate;pseudouridine-5'-phosphate-forming), EC 3.2.-.-, 4.2.1.70
   H2O + pseudouridine 5'-phosphate(2-) <=> uracil + D-ribose 5-phosphate  (intracellular)
   Genes: HMPREF0772_10183

27. 5,10-Methylenetetrahydrofolate:dUMP C-methyltransferase, EC 2.1.1.45
   (6R)-5,10-methylenetetrahydrofolate + dUMP <=> dTMP + dihydrofolate(2-)  (intracellular)
   Genes: HMPREF0772_11779

28. ATP:dTMP phosphotransferase, EC 2.7.4.12, 2.7.4.9
   dTDP + ADP <=> dTMP + ATP  (intracellular)
   Genes: HMPREF0772_10039

29. ATP:thymidine 5'-phosphotransferase, EC 2.7.1.21
   H(+) + dTMP + ADP <=> ATP + thymidine  (intracellular)
   Genes: HMPREF0772_11072

30. UTP:RNA uridylyltransferase, EC 2.7.7.48, 2.7.7.52, 2.7.7.6
   diphosphate(3-) + A 3'-phosphopolynucleotide <=> UTP (3-) + A 3'-phosphopolynucleotide  (intracellular)
   Genes: HMPREF0772_10974 or HMPREF0772_11062 or HMPREF0772_12022 or HMPREF0772_12646 or HMPREF0772_12647

31. polyribonucleotide:phosphate uridylyltransferase, EC 2.7.7.8
   UDP + A 3'-phosphopolynucleotide <=> A 3'-phosphopolynucleotide + phosphate  (intracellular)
   Genes: HMPREF0772_11955

32. CTP:RNA cytidylyltransferase (DNA-directed), EC 2.7.7.48, 2.7.7.6
   A 3'-phosphopolynucleotide + CTP(3-) <=> diphosphate(3-) + A 3'-phosphopolynucleotide  (intracellular)
   Genes: HMPREF0772_10974 or HMPREF0772_11062 or HMPREF0772_12022 or HMPREF0772_12646 or HMPREF0772_12647

33. polyribonucleotide:phosphate cytidylyltransferase, EC 2.7.7.8
   CDP + A 3'-phosphopolynucleotide <=> A 3'-phosphopolynucleotide + phosphate  (intracellular)
   Genes: HMPREF0772_11955

34. Deoxycytidine triphosphate:DNA deoxynucleotidyltransferase (DNA-directed), EC 2.7.7.7
   diphosphate(3-) + DNA <=> dCTP(3-) + DNA  (intracellular)
   Genes: HMPREF0772_10037 or HMPREF0772_10044 or HMPREF0772_10466 or HMPREF0772_11249 or HMPREF0772_11449 or HMPREF0772_11461 or HMPREF0772_11554 or HMPREF0772_11965

35. dCTP:uridine 5'-phosphotransferase, EC 2.7.1.48
   2 H(+) + dCDP + UMP(2-) <=> uridine + dCTP(3-)  (intracellular)
   Genes: HMPREF0772_11530

36. 2'-Deoxyuridine 5'-triphosphate:oxydized-thioredoxin 2'-oxidoreductase, EC 1.17.4.2
   thioredoxin + CTP(3-) <=> thioredoxin disulfide + H2O + dCTP(3-)  (intracellular)
   Genes: HMPREF0772_10573

37. ATP:dCDP phosphotransferase, EC 2.7.4.6
   H(+) + ATP + dCDP <=> dCTP(3-) + ADP  (intracellular)
   Genes: HMPREF0772_11737

38. 2'-Deoxyuridine 5'-diphosphate:oxidized-thioredoxin 2'-oxidoreductase, EC 1.17.4.1
   thioredoxin + UDP <=> thioredoxin disulfide + H2O + dUDP  (intracellular)
   Genes: HMPREF0772_12452 or HMPREF0772_12453

39. dUTP:uridine 5'-phosphotransferase, EC 2.7.1.48
   2 H(+) + dUDP + UMP(2-) <=> uridine + dUTP(3-)  (intracellular)
   Genes: HMPREF0772_11530

40. 2'-Deoxyuridine 5'-triphosphate:oxydized-thioredoxin 2'-oxidoreductase, EC 1.17.4.2
   thioredoxin disulfide + H2O + dUTP(3-) <=> UTP (3-) + thioredoxin  (intracellular)
   Genes: HMPREF0772_10573

41. NADPH:oxidized-thioredoxin oxidoreductase, EC 1.6.4.5, 1.8.1.9
   H(+) + thioredoxin disulfide + NADPH <=> thioredoxin + NADP(+)  (intracellular)
   Genes: HMPREF0772_10816 or HMPREF0772_12417

42. 2'-Deoxycytidine diphosphate:oxidized-thioredoxin 2'-oxidoreductase, EC 1.17.4.1
   thioredoxin + CDP <=> thioredoxin disulfide + H2O + dCDP  (intracellular)
   Genes: HMPREF0772_12452 or HMPREF0772_12453

43. ATP:dCMP phosphotransferase, EC 2.7.4.14, 2.7.4.25, 2.7.4.-
   dCDP + ADP <=> dCMP(2-) + ATP  (intracellular)
   Genes: HMPREF0772_11728

44. ATP:deoxycitidine 5'-phosphotransferase, EC 2.7.1.145, 2.7.1.21, 2.7.1.74, 2.7.1.76
   H(+) + dCMP(2-) + ADP <=> ATP + 2'-deoxycytidine  (intracellular)
   Genes: HMPREF0772_12633

45. dCDP nucleotidohydrolase, EC 3.6.1.12, 3.6.1.15, 3.6.1.19, 3.6.1.6, 3.6.1.9
   H2O + dCDP <=> H(+) + dCMP(2-) + phosphate  (intracellular)
   Genes: HMPREF0772_11728

46. ATP:UDP phosphotransferase, EC 2.7.4.6
   H(+) + UDP + ATP <=> UTP (3-) + ADP  (intracellular)
   Genes: HMPREF0772_11737

47. UTP:L-glutamine amido-ligase (ADP-forming), EC 6.3.4.2
   2 H(+) + CTP(3-) + ADP + L-glutamate + phosphate <=> UTP (3-) + H2O + ATP + L-glutamine zwitterion  (intracellular)
   Genes: HMPREF0772_11063

48. hydrogen-carbonate:L-glutamine amido-ligase (ADP-forming, carbamate-phosphorylating), EC 6.3.5.5
   H2O + 2 ATP + L-glutamine zwitterion + bicarbonate <=> 2 H(+) + carbamoyl phosphate(2-) + 2 ADP + L-glutamate + phosphate  (intracellular)
   Genes: HMPREF0772_12029 or HMPREF0772_12030

49. carbamoyl-phosphate:L-aspartate carbamoyltransferase, EC 2.1.3.2
   H(+) + N-carbamoyl-L-aspartate(2-) + phosphate <=> carbamoyl phosphate(2-) + L-aspartate(1-)  (intracellular)
   Genes: HMPREF0772_12032

50. Uridine triphosphate pyrophosphohydrolase, EC 3.1.3.31, 3.1.4.1, 3.6.1.19, 3.6.1.23, 3.6.1.8, 3.6.1.9
   H(+) + diphosphate(3-) + UMP(2-) <=> UTP (3-) + H2O  (intracellular)
   Genes: HMPREF0772_12082

51. ATP:dUDP phosphotransferase, EC 2.7.4.6
   H(+) + ATP + dUDP <=> dUTP(3-) + ADP  (intracellular)
   Genes: HMPREF0772_11737

52. dATP:uridine 5'-phosphotransferase, EC 2.7.1.48
   H(+) + dADP + UMP(2-) <=> dATP + uridine  (intracellular)
   Genes: HMPREF0772_11530

53. dGTP:uridine 5'-phosphotransferase, EC 2.7.1.48
   2 H(+) + dGDP + UMP(2-) <=> uridine + dGTP(3-)  (intracellular)
   Genes: HMPREF0772_11530

54. dTTP:uridine 5'-phosphotransferase, EC 2.7.1.48
   2 H(+) + dTDP + UMP(2-) <=> uridine + dTTP(3-)  (intracellular)
   Genes: HMPREF0772_11530

55. deoxythymidine triphosphate:DNA deoxynucleotidyltransferase (DNA-directed), EC 2.7.7.7
   diphosphate(3-) + DNA <=> dTTP(3-) + DNA  (intracellular)
   Genes: HMPREF0772_10037 or HMPREF0772_10044 or HMPREF0772_10466 or HMPREF0772_11249 or HMPREF0772_11449 or HMPREF0772_11461 or HMPREF0772_11554 or HMPREF0772_11965

56. ATP:dTDP phosphotransferase, EC 2.7.4.6
   H(+) + dTDP + ATP <=> dTTP(3-) + ADP  (intracellular)
   Genes: HMPREF0772_11737

57. Cytidine:orthophosphate alpha-D-ribosyltransferase, EC 2.4.2.2
   cytidine + phosphate <=> alpha-D-ribose 1-phosphate(2-) + cytosine  (intracellular)
   Genes: HMPREF0772_11054

58. Cytidine ribohydrolase, EC 3.2.2.1, 3.2.2.3, 3.2.2.8
   H2O + cytidine <=> beta-D-ribose + cytosine  (intracellular)
   Genes: HMPREF0772_11054

59. (S)-dihydroorotate:fumarate oxidoreductase, EC 1.3.98.1
   orotate + succinate(2-) <=> (S)-dihydroorotate + fumarate(2-)  (intracellular)
   Genes: HMPREF0772_10602

60. (S)-dihydroorotate amidohydrolase, EC 3.5.2.3
   H2O + (S)-dihydroorotate <=> H(+) + N-carbamoyl-L-aspartate(2-)  (intracellular)
   Genes: HMPREF0772_12031

61. (S)-dihydroorotate:quinone oxidoreductase, EC 1.3.5.2
   orotate + a quinol <=> a quinone + (S)-dihydroorotate  (intracellular)
   Genes: HMPREF0772_10602

62. (S)-dihydroorotate:NAD+ oxidoreductase, EC 1.3.1.14, 1.3.3.2, 1.3.99.11
   H(+) + NADH(2-) + orotate <=> (S)-dihydroorotate + NAD(+)  (intracellular)
   Genes: HMPREF0772_10602

63. ATP:CDP phosphotransferase, EC 2.7.4.3, 2.7.4.6
   H(+) + CDP + ATP <=> CTP(3-) + ADP  (intracellular)
   Genes: HMPREF0772_11737

64. ATP:CMP phosphotransferase, EC 2.7.4.14, 2.7.4.25, 2.7.4.3
   CDP + ADP <=> ATP + CMP  (intracellular)
   Genes: HMPREF0772_11728

Genes: HMPREF0772_12452, HMPREF0772_12453, HMPREF0772_11972, HMPREF0772_11728, HMPREF0772_12029, HMPREF0772_12030, HMPREF0772_12032, HMPREF0772_12031, HMPREF0772_10602, HMPREF0772_12027, HMPREF0772_11955, HMPREF0772_10974, HMPREF0772_11062, HMPREF0772_12022, HMPREF0772_12646, HMPREF0772_12647, HMPREF0772_11737, HMPREF0772_11063, HMPREF0772_11079, HMPREF0772_12034, HMPREF0772_11530, HMPREF0772_11572, HMPREF0772_11054, HMPREF0772_10816, HMPREF0772_12417, HMPREF0772_10573, HMPREF0772_10037, HMPREF0772_10044, HMPREF0772_10466, HMPREF0772_11249, HMPREF0772_11449, HMPREF0772_11461, HMPREF0772_11554, HMPREF0772_11965, HMPREF0772_12633, HMPREF0772_11552, HMPREF0772_11679, HMPREF0772_12082, HMPREF0772_10039, HMPREF0772_11072, HMPREF0772_10362, HMPREF0772_11052, HMPREF0772_11779, HMPREF0772_12028, HMPREF0772_10183